Amino sugar and nucleotide sugar metabolism in an organism or community that the file does not name
Subsystem of Bacillus_SEED_model (Waschina/gapseqEval), a genome-scale metabolic model of an organism or community that the file does not name. It holds 17 reactions and 18 genes.
The model file names no subsystems; reactions are grouped by the subsystem or pathway that their identifiers have in BiGG, VMH, KEGG or MetaCyc, so a group may be only a fragment of its pathway.

- CDP-glucose => H2O + CDP-4-dehydro-6-deoxy-D-glucose in the cytosol_0. CDPglucose 4,6-hydro-lyase (EC 4.2.1.45), encoded by 6666666.524380.peg.781 or 6666666.524380.peg.4220.
- ATP + L-Arabinose <=> ADP + H+ + beta-L-Arabinose 1-phosphate in the cytosol_0. ATP:L-arabinose 1-phosphotransferase (EC 2.7.1.46), encoded by 6666666.524380.peg.3345.
- CDPparatose <=> CDPtyvelose in the cytosol_0. CDP-3,6-dideoxy-D-glucose 2-epimerase (EC 5.1.3.10), encoded by 6666666.524380.peg.3818.
- N-Acetyl-D-glucosamine 6-phosphate <=> N-Acetyl-D-glucosamine1-phosphate in the cytosol_0. N-Acetyl-D-glucosamine 1-phosphate 1,6-phosphomutase (EC 5.4.2.3), encoded by 6666666.524380.peg.2531.
- UTP + N-Acetyl-D-glucosamine1-phosphate <=> PPi + UDP-N-acetylglucosamine in the cytosol_0. UTP:N-acetyl-alpha-D-glucosamine-1-phosphate uridylyltransferase (EC 2.7.7.23), encoded by (6666666.524380.peg.50 and 6666666.524380.peg.50) or 6666666.524380.peg.3322.
- H2O + UDP-N-acetylglucosamine => UDP + N-Acetyl-D-mannosamine in the cytosol_0. UDP-N-acetyl-D-glucosamine 2-epimerase (EC 3.2.1.183, 5.1.3.14), encoded by 6666666.524380.peg.3818.
- UDP-N-acetylglucosamine <=> UDP-N-acetyl-D-galactosamine in the cytosol_0. UDP-N-acetyl-D-glucosamine 4-epimerase (EC 5.1.3.2, 5.1.3.7), encoded by 6666666.524380.peg.4165.
- UDP-N-acetylglucosamine <=> UDP-N-acetyl-D-mannosamine in the cytosol_0. UDP-N-acetyl-D-glucosamine 2-epimerase (EC 5.1.3.14), encoded by 6666666.524380.peg.3818.
- UDP-N-acetylglucosamine + Phosphoenolpyruvate <=> Phosphate + UDP-N-acetylglucosamine enolpyruvate in the cytosol_0. Phosphoenolpyruvate UDP N acetyl D glucosamine 1 carboxyvinyl transferase (EC 2.5.1.7), encoded by 6666666.524380.peg.3943 or 6666666.524380.peg.3979.
- NADP + UDP-MurNAc <=> NADPH + H+ + UDP-N-acetylglucosamine enolpyruvate in the cytosol_0. UDP-N-acetylmuramate:NADP+ oxidoreductase (EC 1.1.1.158, 1.3.1.98), encoded by 6666666.524380.peg.1643.
- H2O + N-Acetyl-D-glucosamine 6-phosphate <=> Acetate + D-Glucosamine phosphate in the cytosol_0. N-Acetyl-D-glucosamine-6-phosphate amidohydrolase (EC 3.5.1.25), encoded by 6666666.524380.peg.3750.
- H2O + D-Glucosamine phosphate => NH3 + D-fructose-6-phosphate in the cytosol_0. D glucosamine 6 phosphate aminohydrolase ketol isomerizing (EC 3.5.99.6), encoded by 6666666.524380.peg.3751 or 6666666.524380.peg.239.
- D-Glucosamine1-phosphate <=> D-Glucosamine phosphate in the cytosol_0. D-Glucosamine 1-phosphate 1,6-phosphomutase (EC 5.4.2.10), encoded by 6666666.524380.peg.181.
- UDP-glucose <=> H2O + UDP-4-oxo-6-deoxy-D-glucose in the cytosol_0. UDP glucose 4 6 hydro lyase UDP 4 dehydro 6 deoxy D glucose forming (EC 4.2.1.76), encoded by 6666666.524380.peg.1322.
- Acetyl-CoA + D-Glucosamine1-phosphate => CoA + H+ + N-Acetyl-D-glucosamine1-phosphate in the cytosol_0. Acetyl-CoA:D-glucosamine-1-phosphate N-acetyltransferase (EC 2.3.1.157), encoded by 6666666.524380.peg.50 and 6666666.524380.peg.50.
- ATP + D-Galacturonate <=> ADP + H+ + D-Galacturonate 1-phosphate in the cytosol_0. ATP:D-galacturonate 1-phosphotransferase (EC 2.7.1.44), encoded by 6666666.524380.peg.2937.
- UDP-N-acetyl-D-glucosaminouronate <=> UDP-N-acetyl-D-galactosaminuronic acid in the cytosol_0. UDP-N-acetyl-D-glucosaminuronate 4-epimerase (EC 5.1.3.-), encoded by 6666666.524380.peg.3312.